One subsystem of AGORA2 Bacillus cereus BAG3O 2, a genome-scale metabolic model of Bacillus cereus BAG3O 2, version 2.01: 7 reactions and 19 genes.

1. 2-dehydro-3-deoxy-6-phosphogalactonate aldolase, EC 4.1.2.21
   2-Dehydro-3-deoxy-D-galactonate 6-phosphate <=> Glyceraldehyde 3-phosphate + Pyruvate  (cytosol)
   Genes: IE1_RS00025 or WP_000358062.1 or WP_000532264.1

2. Galactose-1-Phosphate Uridylyltransferase, EC 2.7.7.10, 2.7.7.64
   D-galactopyranose 1-phosphate + H+ + UTP <=> Diphosphate + UDP-D-galactose(2-)  (cytosol)
   Genes: IE1_RS26550

3. UDPglucose 4-Epimerase, EC 5.1.3.2
   UDPglucose <=> UDP-D-galactose(2-)  (cytosol)
   Genes: IE1_RS26220 or IE1_RS00615 or WP_000037020.1 or WP_000996548.1 or WP_001986101.1 or WP_001230829.1 or IE1_RS11295 or WP_000723122.1

4. UTP-Glucose-1-Phosphate Uridylyltransferase, EC 2.7.7.9
   D-Glucose 1-phosphate + H+ + UTP <=> Diphosphate + UDPglucose  (cytosol)
   Genes: IE1_RS01485 or IE1_RS03165 or WP_000757807.1 or WP_002097988.1

5. 3-Ketolactose galactohydrolase
   3-Ketolactose + H2O <=> 3-Keto-beta-D-galactose + beta D-glucose  (cytosol)
   Genes: IE1_RS26225 or IE1_RS26195

6. b-galactosidase, EC 3.2.1.23
   H2O + Lactose => D-Galactose + D-glucose  (cytosol)
   Genes: (IE1_RS26195 or IE1_RS26225) or (IE1_RS26195 or IE1_RS26225)

7. 1,4-Lactone hydroxyacylhydrolase
   1,4-Lactone + H2O <=> 4-Hydroxyacid + H+  (cytosol)
   Genes: WP_001254072.1

Genes: IE1_RS00025, WP_000358062.1, WP_000532264.1, IE1_RS26550, IE1_RS01485, IE1_RS03165, WP_000757807.1, WP_002097988.1, IE1_RS26225, IE1_RS26195, WP_001254072.1, IE1_RS26220, IE1_RS00615, WP_000037020.1, WP_000996548.1, WP_001986101.1, WP_001230829.1, IE1_RS11295, WP_000723122.1

Subsystem: Galactose metabolism